AGORA2 Fusobacterium necrophorum subsp funduliforme 1 1 36S: Urea cycle
Organism: Fusobacterium necrophorum subsp funduliforme 1 1 36S
3 reactions and 2 genes.

- Acetyl-CoA + L-glutamate -> N-acetyl-L-glutamate(2-) + CoA + H+ in the cytosol. N-acetylglutamate synthase (EC 2.3.1.1), encoded by Fusobacterium_necrophorum_subsp_funduliforme_1_1_36S__.RAST.CDS.1891.
- N(2)-acetyl-L-ornithine + H2O <-> Acetate + Ornithine in the cytosol. Acetylornithine deacetylase, reversible (EC 3.5.1.14, 3.5.1.16), encoded by Fusobacterium_necrophorum_subsp_funduliforme_1_1_36S__.RAST.CDS.510.
- L-Glutamate 5-semialdehyde -> 1-Pyrroline-5-carboxylate + H2O + H+ in the cytosol. L-Glutamate 5-Semialdehyde Dehydratase (Spontaneous), no gene assigned.